Butanoate metabolism in Escherichia coli KTE178
Subsystem of AGORA2 Escherichia coli KTE178, a genome-scale metabolic model of Escherichia coli KTE178, version 2.01. It holds 8 reactions and 10 genes.

1. (S)-3-Hydroxybutanoyl-coa[c] 3-epimerase (3HBCOAE), EC 5.1.2.3
   (S)-3-hydroxybutanoyl-CoA(4-) <=> (R)-3-hydroxybutanoyl-CoA(4-)  (cytosol)
   Genes: A137_RS01535 or A137_RS09430

2. Acetyl-CoA:acetoacetyl-CoA transferase, reversible (ACACCTr), EC 2.8.3.8
   Acetoacetyl-CoA + Acetate <=> Acetoacetate + Acetyl-CoA  (cytosol)
   Genes: (A137_RS24115 or A137_RS12995 or A137_RS09990) and (A137_RS09995 or A137_RS12995 or A137_RS24115)

3. (R)-3-Hydroxybutanoate:NAD+ oxidoreductase (BDH), EC 1.1.1.30
   (R)-3-hydroxybutyrate + NAD+ <=> Acetoacetate + H+ + NADH  (cytosol)
   Genes: A137_RS07655

4. Acetyl-CoA:butyrate-CoA transferase, reversible (BUTCTr), EC 2.8.3.8
   Acetate + Butanoyl-CoA <=> Acetyl-CoA + Butyrate  (cytosol)
   Genes: (A137_RS24115 or A137_RS12995 or A137_RS09995) and (A137_RS09990 or A137_RS24115 or A137_RS12995)

5. glutaryl-CoA dehydrogenase (GLUTCOADH2), EC 1.3.8.6
   FAD + glutaryl-CoA(5-) + H+ => crotonoyl-CoA(4-) + CO2 + FADH2  (cytosol)

6. acyl-CoA dehydrogenase (butanoyl-CoA) (ACOAD1), EC 1.3.8.1
   crotonoyl-CoA(4-) + H+ + NADH <=> Butanoyl-CoA + NAD+  (cytosol)
   Genes: A137_RS20845

7. succinate-semialdehyde dehydrogenase (NAD), reversible (SSALxr), EC 1.2.1.16, 1.2.1.24
   H2O + NAD+ + Succinic semialdehyde <=> 2 H+ + NADH + Succinate  (cytosol)
   Genes: A137_RS13890

8. succinate-semialdehyde dehydrogenase (NADP), reversible (SSALyr), EC 1.2.1.16
   H2O + NADP+ + Succinic semialdehyde <=> 2 H+ + NADPH + Succinate  (cytosol)
   Genes: A137_RS08030

Genes: A137_RS01535, A137_RS09430, A137_RS24115, A137_RS12995, A137_RS09990, A137_RS09995, A137_RS20845, A137_RS07655, A137_RS13890, A137_RS08030